Organism: Paraprevotella clara YIT 11840
Category: Metabolite Pathway / Metabolic
Propagated by homology from SMP0000957

## Description
Starting from L-threonine, this compound is deaminated through a threonine deaminase resulting in a hydrogen ion, a water molecule and a (2z)-2-aminobut-2-enoate. The latter compound then isomerizes to a 2-iminobutanoate, This compound then reacts spontaneously with hydrogen ion and a water molecule resulting in a ammonium and a 2-Ketobutyric acid. The latter compound interacts with CoA through a pyruvate formate-lyase / 2-ketobutyrate formate-lyase resulting in a formic acid and a propionyl-CoA. Propionyl-CoA can then be processed either into a 2-methylcitric acid or into a propanoyl phosphate. Propionyl-CoA interacts with oxalacetic acid and a water molecule through a 2-methylcitrate synthase resulting in a hydrogen ion, a CoA and a 2-Methylcitric acid.The latter compound is dehydrated through a 2-methylcitrate dehydratase resulting in a water molecule and cis-2-methylaconitate. The latter compound is then dehydrated by a bifunctional aconitate hydratase 2 and 2-methylisocitrate dehydratase resulting in a water molecule and methylisocitric acid. The latter compound is then processed by 2-methylisocitrate lyase resulting in a release of succinic acid and pyruvic acid. Succinic acid can then interact with a propionyl-CoA through a propionyl-CoA:succinate CoA transferase resulting in a propionic acid and a succinyl CoA. Succinyl-CoA is then isomerized through a methylmalonyl-CoA mutase resulting in a methylmalonyl-CoA. This compound is then decarboxylated through a methylmalonyl-CoA decarboxylase resulting in a release of Carbon dioxide and Propionyl-CoA. Propionyl-CoA interacts with a phosphate through a phosphate acetyltransferase / phosphate propionyltransferase resulting in a CoA and a propanoyl phosphate. Propionyl-CoA can react with a phosphate through a phosphate acetyltransferase / phosphate propionyltransferase resulting in a CoA and a propanoyl phosphate. The latter compound is then dephosphorylated through a ADP driven acetate kinase/propionate kinase protein complex resulting in an ATP and Propionic acid. Propionic acid can be processed by a reaction with CoA through a ATP-driven propionyl-CoA synthetase resulting in a pyrophosphate, an AMP and a propionyl-CoA.

Pathway: Propanoate Metabolism (SMP0446614)